A KEGG organism pathway
Organism: Cellulophaga algicola (Prokaryotes > Bacteria > Bacteroidota > Cellulophaga)
The steps and any description are KEGG's general ones. This genome's genes are matched to them by orthology.

Reaction sequence 1:
(1) L-Glutamate => L-Glutamyl-tRNA(Glu). tRNA(Glu) + L-Glutamate + ATP <=> L-Glutamyl-tRNA(Glu) + Diphosphate + AMP (R05578, EC 6.1.1.17). Catalysed by glutamyl-tRNA synthetase: Celal_1483.
(2) L-Glutamyl-tRNA(Glu) => (S)-4-Amino-5-oxopentanoate. L-Glutamyl-tRNA(Glu) + NADPH + H+ <=> (S)-4-Amino-5-oxopentanoate + tRNA(Glu) + NADP+ (R04109, EC 1.2.1.70). Catalysed by glutamyl-tRNA reductase: Celal_1643.
(3) (S)-4-Amino-5-oxopentanoate => 5-Aminolevulinate. 5-Aminolevulinate <=> (S)-4-Amino-5-oxopentanoate (R02272, EC 5.4.3.8). Catalysed by glutamate-1-semialdehyde 2,1-aminomutase: Celal_0793.
(4) 5-Aminolevulinate => Porphobilinogen. 2 5-Aminolevulinate <=> Porphobilinogen + 2 H2O (R00036, EC 4.2.1.24). Catalysed by porphobilinogen synthase: Celal_1629.
(5) Porphobilinogen => Hydroxymethylbilane. 4 Porphobilinogen + H2O <=> Hydroxymethylbilane + 4 Ammonia (R00084, EC 2.5.1.61). Catalysed by hydroxymethylbilane synthase: Celal_1642.
(6) Hydroxymethylbilane => Uroporphyrinogen III. Hydroxymethylbilane <=> Uroporphyrinogen III + H2O (R03165, EC 4.2.1.75). Catalysed by uroporphyrinogen-III synthase: Celal_1028.
(7) Uroporphyrinogen III => Coproporphyrinogen III. Uroporphyrinogen III <=> Coproporphyrinogen III + 4 CO2 (R03197, EC 4.1.1.37). Catalysed by uroporphyrinogen decarboxylase: Celal_1639.
(8) Coproporphyrinogen III => Protoporphyrinogen IX. Coproporphyrinogen III + Oxygen <=> Protoporphyrinogen IX + 2 CO2 + 2 H2O (R03220, EC 1.3.3.3). Catalysed by coproporphyrinogen III oxidase: Celal_1636. Alternatively: Coproporphyrinogen III + 2 S-Adenosyl-L-methionine <=> Protoporphyrinogen IX + 2 CO2 + 2 L-Methionine + 2 5'-Deoxyadenosine (R06895, EC 1.3.98.3). Catalysed by oxygen-independent coproporphyrinogen III oxidase: Celal_1937.
(9) Protoporphyrinogen IX => Protoporphyrin. Protoporphyrinogen IX + 3 Acceptor <=> Protoporphyrin + 3 Reduced acceptor (R12605, EC 1.3.99.-). Catalysed by protoporphyrinogen IX oxidase: Celal_1660.
(10) Protoporphyrin => Heme. Protoporphyrin + Fe2+ <=> Heme + 2 H+ (R00310, EC 4.98.1.1). Catalysed by protoporphyrin/coproporphyrin ferrochelatase: Celal_1656.

Reaction sequence 2:
(1) UMP <=> UDP. ATP + UMP <=> ADP + UDP (R00158, EC 2.7.4.22). Catalysed by uridylate kinase: Celal_2042.
(2) UDP <=> UTP. ATP + UDP <=> ADP + UTP (R00156, EC 2.7.4.6). Catalysed by nucleoside-diphosphate kinase: Celal_2758.
(3) UTP => CTP. ATP + UTP + Ammonia <=> ADP + Orthophosphate + CTP (R00571, EC 6.3.4.2). Catalysed by CTP synthase: Celal_2633. Alternatively: ATP + UTP + L-Glutamine + H2O <=> ADP + Orthophosphate + CTP + L-Glutamate (R00573, EC 6.3.4.2). Catalysed by CTP synthase: Celal_2633.
(4) CTP <=> CDP. ATP + CDP <=> ADP + CTP (R00570, EC 2.7.4.6). Catalysed by nucleoside-diphosphate kinase: Celal_2758.

Reaction sequence 3:
(1) Pantothenate => D-4'-Phosphopantothenate. ATP + Pantothenate <=> ADP + D-4'-Phosphopantothenate (R03018, EC 2.7.1.33). Catalysed by type III pantothenate kinase: Celal_0927.
(2) D-4'-Phosphopantothenate => (R)-4'-Phosphopantothenoyl-L-cysteine. CTP + D-4'-Phosphopantothenate + L-Cysteine <=> CMP + Diphosphate + (R)-4'-Phosphopantothenoyl-L-cysteine (R04231, EC 6.3.2.5). Catalysed by phosphopantothenoylcysteine decarboxylase / phosphopantothenate---cysteine ligase: Celal_4265.
(3) (R)-4'-Phosphopantothenoyl-L-cysteine => Pantetheine 4'-phosphate. (R)-4'-Phosphopantothenoyl-L-cysteine <=> Pantetheine 4'-phosphate + CO2 (R03269, EC 4.1.1.36). Catalysed by phosphopantothenoylcysteine decarboxylase / phosphopantothenate---cysteine ligase: Celal_4265.
(4) Pantetheine 4'-phosphate => Dephospho-CoA. ATP + Pantetheine 4'-phosphate <=> Diphosphate + Dephospho-CoA (R03035, EC 2.7.7.3). Catalysed by pantetheine-phosphate adenylyltransferase: Celal_2334.
(5) Dephospho-CoA => CoA. ATP + Dephospho-CoA <=> ADP + CoA (R00130, EC 2.7.1.24). Catalysed by dephospho-CoA kinase: Celal_4259.

Reaction sequence 4:
(1) Pimeloyl-[acyl-carrier protein] => 8-Amino-7-oxononanoate. Pimeloyl-[acyl-carrier protein] + L-Alanine <=> 8-Amino-7-oxononanoate + Acyl-carrier protein + CO2 (R10124, EC 2.3.1.47). Catalysed by 8-amino-7-oxononanoate synthase: Celal_1108, Celal_2708.
(2) New starting compound: Pimeloyl-CoA => 8-Amino-7-oxononanoate. Pimeloyl-CoA + L-Alanine <=> 8-Amino-7-oxononanoate + CoA + CO2 (R03210, EC 2.3.1.47). Catalysed by 8-amino-7-oxononanoate synthase: Celal_1108, Celal_2708.
(3) 8-Amino-7-oxononanoate => 7,8-Diaminononanoate. S-Adenosyl-L-methionine + 8-Amino-7-oxononanoate <=> S-Adenosyl-4-methylthio-2-oxobutanoate + 7,8-Diaminononanoate (R03231, EC 2.6.1.62). Catalysed by adenosylmethionine---8-amino-7-oxononanoate aminotransferase: Celal_1104.
(4) 7,8-Diaminononanoate => Dethiobiotin. ATP + 7,8-Diaminononanoate + CO2 <=> ADP + Orthophosphate + Dethiobiotin (R03182, EC 6.3.3.3). Catalysed by dethiobiotin synthetase: Celal_1106.
(5) Dethiobiotin => Biotin. Dethiobiotin + Sulfur donor + 2 S-Adenosyl-L-methionine + 2 e- + 2 H+ <=> Biotin + 2 L-Methionine + 2 5'-Deoxyadenosine (R01078, EC 2.8.1.6). Catalysed by biotin synthase: Celal_1100.

Reaction sequence 5:
(1) IMP => N6-(1,2-Dicarboxyethyl)-AMP. GTP + IMP + L-Aspartate <=> GDP + Orthophosphate + N6-(1,2-Dicarboxyethyl)-AMP (R01135, EC 6.3.4.4). Catalysed by adenylosuccinate synthase: Celal_1838, Celal_2735.
(2) N6-(1,2-Dicarboxyethyl)-AMP => AMP. N6-(1,2-Dicarboxyethyl)-AMP <=> Fumarate + AMP (R01083, EC 4.3.2.2). Catalysed by adenylosuccinate lyase: Celal_0053.
(3) AMP => ADP. ATP + AMP <=> 2 ADP (R00127, EC 2.7.4.3). Catalysed by adenylate kinase: Celal_0669, Celal_3186.
(4) ADP => ATP. ATP + NDP <=> ADP + Nucleoside triphosphate (R00331, EC 2.7.4.6). Catalysed by nucleoside-diphosphate kinase: Celal_2758.

Reaction sequence 6:
(1) Octanoyl-[acp] => [Lipoyl-carrier protein E2]-N6-octanoyl-L-lysine. Octanoyl-[acp] + Lipoyl-carrier protein E2 <=> [Lipoyl-carrier protein E2]-N6-octanoyl-L-lysine + Acyl-carrier protein (R12427, EC 2.3.1.181). Catalysed by lipoyl(octanoyl) transferase: Celal_0784.
(2) [Lipoyl-carrier protein E2]-N6-octanoyl-L-lysine => Enzyme N6-(dihydrolipoyl)lysine. [Lipoyl-carrier protein E2]-N6-octanoyl-L-lysine + [Fe-S] cluster scaffold protein carrying a [4Fe-4S]2+ cluster + 2 S-Adenosyl-L-methionine + 2 Reduced [2Fe-2S] ferredoxin + 8 H+ <=> Enzyme N6-(dihydrolipoyl)lysine + [Fe-S] cluster scaffold protein + 2 Hydrogen sulfide + 4 Fe2+ + 2 L-Methionine + 2 5'-Deoxyadenosine + 2 Oxidized [2Fe-2S] ferredoxin (R12423, EC 2.8.1.8). Catalysed by lipoyl synthase: Celal_2305.
(3) From the substrate of step 1: Octanoyl-[acp] => [Glycine cleavage system H]-N6-octanoyl-L-lysine. Octanoyl-[acp] + Glycine cleavage system H <=> [Glycine cleavage system H]-N6-octanoyl-L-lysine + Acyl-carrier protein (R12428, EC 2.3.1.181). Catalysed by lipoyl(octanoyl) transferase: Celal_0784.
(4) [Glycine cleavage system H]-N6-octanoyl-L-lysine => Dihydrolipoylprotein. [Glycine cleavage system H]-N6-octanoyl-L-lysine + [Fe-S] cluster scaffold protein carrying a [4Fe-4S]2+ cluster + 2 S-Adenosyl-L-methionine + 2 Reduced [2Fe-2S] ferredoxin + 8 H+ <=> Dihydrolipoylprotein + [Fe-S] cluster scaffold protein + 2 Hydrogen sulfide + 4 Fe2+ + 2 L-Methionine + 2 5'-Deoxyadenosine + 2 Oxidized [2Fe-2S] ferredoxin (R12424, EC 2.8.1.8). Catalysed by lipoyl synthase: Celal_2305.

Reaction sequence 7 (genes listed for only part of it):
(1) GTP => 2,5-Diamino-6-(5-phospho-D-ribosylamino)pyrimidin-4(3H)-one. GTP + 4 H2O <=> Formate + 2,5-Diamino-6-(5-phospho-D-ribosylamino)pyrimidin-4(3H)-one + 2 Orthophosphate (R00425, EC 3.5.4.25). Catalysed by 3,4-dihydroxy 2-butanone 4-phosphate synthase / GTP cyclohydrolase II: Celal_3620.
(2) 2,5-Diamino-6-(5-phospho-D-ribosylamino)pyrimidin-4(3H)-one => 5-Amino-6-(5'-phosphoribosylamino)uracil. 2,5-Diamino-6-(5-phospho-D-ribosylamino)pyrimidin-4(3H)-one + H2O <=> 5-Amino-6-(5'-phosphoribosylamino)uracil + Ammonia (R03459, EC 3.5.4.26). Catalysed by diaminohydroxyphosphoribosylaminopyrimidine deaminase / 5-amino-6-(5-phosphoribosylamino)uracil reductase: Celal_4281.
(3) 5-Amino-6-(5'-phosphoribosylamino)uracil => 5-Amino-6-(5'-phospho-D-ribitylamino)uracil. 5-Amino-6-(5'-phospho-D-ribitylamino)uracil + NADP+ <=> 5-Amino-6-(5'-phosphoribosylamino)uracil + NADPH + H+ (R03458, EC 1.1.1.193). Catalysed by diaminohydroxyphosphoribosylaminopyrimidine deaminase / 5-amino-6-(5-phosphoribosylamino)uracil reductase: Celal_4281.
(4) 5-Amino-6-(5'-phospho-D-ribitylamino)uracil => 5-Amino-6-(1-D-ribitylamino)uracil. Reaction R07280. No gene is listed for this step.
(5) New starting compound: D-Ribulose 5-phosphate => L-3,4-Dihydroxybutan-2-one 4-phosphate. D-Ribulose 5-phosphate <=> L-3,4-Dihydroxybutan-2-one 4-phosphate + Formate (R07281, EC 4.1.99.12). Catalysed by 3,4-dihydroxy 2-butanone 4-phosphate synthase: Celal_0158; 3,4-dihydroxy 2-butanone 4-phosphate synthase / GTP cyclohydrolase II: Celal_3620.
(6) 5-Amino-6-(1-D-ribitylamino)uracil + L-3,4-Dihydroxybutan-2-one 4-phosphate => 6,7-Dimethyl-8-(D-ribityl)lumazine. 5-Amino-6-(1-D-ribitylamino)uracil + L-3,4-Dihydroxybutan-2-one 4-phosphate <=> 6,7-Dimethyl-8-(D-ribityl)lumazine + 2 H2O + Orthophosphate (R04457, EC 2.5.1.78). Catalysed by 6,7-dimethyl-8-ribityllumazine synthase: Celal_2765.
(7) 6,7-Dimethyl-8-(D-ribityl)lumazine => Riboflavin. 2 6,7-Dimethyl-8-(D-ribityl)lumazine <=> Riboflavin + 5-Amino-6-(1-D-ribitylamino)uracil (R00066, EC 2.5.1.9). Catalysed by riboflavin synthase: Celal_1344.
(8) Riboflavin => FMN. ATP + Riboflavin <=> ADP + FMN (R00549, EC 2.7.1.26). Catalysed by riboflavin kinase / FMN adenylyltransferase: Celal_1899.
(9) FMN => FAD. ATP + FMN <=> Diphosphate + FAD (R00161, EC 2.7.7.2). Catalysed by riboflavin kinase / FMN adenylyltransferase: Celal_1899.

Reaction sequence 8 (genes listed for only part of it):
(1) Malonyl-[acyl-carrier protein] => Malonyl-[acp] methyl ester. Reaction R09543. No gene is listed for this step.
(2) Malonyl-[acp] methyl ester => 3-Ketoglutaryl-[acp] methyl ester. Malonyl-[acp] methyl ester + Malonyl-[acyl-carrier protein] <=> 3-Ketoglutaryl-[acp] methyl ester + CO2 + Acyl-carrier protein (R10115, EC 2.3.1.179, 2.3.1.41). Catalysed by 3-oxoacyl-[acyl-carrier-protein] synthase I: Celal_3844; 3-oxoacyl-[acyl-carrier-protein] synthase II: Celal_1279, Celal_3002.
(3) 3-Ketoglutaryl-[acp] methyl ester => 3-Hydroxyglutaryl-[acp] methyl ester. 3-Ketoglutaryl-[acp] methyl ester + NADPH + H+ <=> 3-Hydroxyglutaryl-[acp] methyl ester + NADP+ (R10116, EC 1.1.1.100). Catalysed by 3-oxoacyl-[acyl-carrier protein] reductase: Celal_0068, Celal_0646, Celal_2697, Celal_2826, Celal_3579, Celal_4162.
(4) 3-Hydroxyglutaryl-[acp] methyl ester => Enoylglutaryl-[acp] methyl ester. 3-Hydroxyglutaryl-[acp] methyl ester <=> Enoylglutaryl-[acp] methyl ester + H2O (R10117, EC 4.2.1.59). Catalysed by 3-hydroxyacyl-[acyl-carrier-protein] dehydratase: Celal_3843.
(5) Enoylglutaryl-[acp] methyl ester => Glutaryl-[acp] methyl ester. Enoylglutaryl-[acp] methyl ester + NADPH + H+ <=> Glutaryl-[acp] methyl ester + NADP+ (R10118, EC 1.3.1.10). Catalysed by enoyl-[acyl-carrier protein] reductase I: Celal_4262.
(6) Glutaryl-[acp] methyl ester => 3-Ketopimeloyl-[acp] methyl ester. Glutaryl-[acp] methyl ester + Malonyl-[acyl-carrier protein] <=> 3-Ketopimeloyl-[acp] methyl ester + CO2 + Acyl-carrier protein (R10119, EC 2.3.1.179, 2.3.1.41). Catalysed by 3-oxoacyl-[acyl-carrier-protein] synthase I: Celal_3844; 3-oxoacyl-[acyl-carrier-protein] synthase II: Celal_1279, Celal_3002.
(7) 3-Ketopimeloyl-[acp] methyl ester => 3-Hydroxypimeloyl-[acp] methyl ester. 3-Ketopimeloyl-[acp] methyl ester + NADPH + H+ <=> 3-Hydroxypimeloyl-[acp] methyl ester + NADP+ (R10120, EC 1.1.1.100). Catalysed by 3-oxoacyl-[acyl-carrier protein] reductase: Celal_0068, Celal_0646, Celal_2697, Celal_2826, Celal_3579, Celal_4162.
(8) 3-Hydroxypimeloyl-[acp] methyl ester => Enoylpimeloyl-[acp] methyl ester. 3-Hydroxypimeloyl-[acp] methyl ester <=> Enoylpimeloyl-[acp] methyl ester + H2O (R10121, EC 4.2.1.59). Catalysed by 3-hydroxyacyl-[acyl-carrier-protein] dehydratase: Celal_3843.
(9) Enoylpimeloyl-[acp] methyl ester => Pimeloyl-[acyl-carrier protein] methyl ester. Enoylpimeloyl-[acp] methyl ester + NADPH + H+ <=> Pimeloyl-[acyl-carrier protein] methyl ester + NADP+ (R10122, EC 1.3.1.10). Catalysed by enoyl-[acyl-carrier protein] reductase I: Celal_4262.
(10) Pimeloyl-[acyl-carrier protein] methyl ester => Pimeloyl-[acyl-carrier protein]. Reaction R09725. No gene is listed for this step.

Reaction sequence 9 (genes listed for only part of it):
(1) GTP => Formamidopyrimidine nucleoside triphosphate. GTP + H2O <=> Formamidopyrimidine nucleoside triphosphate (R00428, EC 3.5.4.16). Catalysed by GTP cyclohydrolase IA: Celal_0501, Celal_3478.
(2) Formamidopyrimidine nucleoside triphosphate => 2,5-Diaminopyrimidine nucleoside triphosphate. Formamidopyrimidine nucleoside triphosphate + H2O <=> 2,5-Diaminopyrimidine nucleoside triphosphate + Formate (R05046, EC 3.5.4.16). Catalysed by GTP cyclohydrolase IA: Celal_0501, Celal_3478.
(3) 2,5-Diaminopyrimidine nucleoside triphosphate <=> 2,5-Diamino-6-(5'-triphosphoryl-3',4'-trihydroxy-2'-oxopentyl)-amino-4-oxopyrimidine (R05048, EC 3.5.4.16). Catalysed by GTP cyclohydrolase IA: Celal_0501, Celal_3478.
(4) 2,5-Diamino-6-(5'-triphosphoryl-3',4'-trihydroxy-2'-oxopentyl)-amino-4-oxopyrimidine => 7,8-Dihydroneopterin 3'-triphosphate. 7,8-Dihydroneopterin 3'-triphosphate + H2O <=> 2,5-Diamino-6-(5'-triphosphoryl-3',4'-trihydroxy-2'-oxopentyl)-amino-4-oxopyrimidine (R04639, EC 3.5.4.16). Catalysed by GTP cyclohydrolase IA: Celal_0501, Celal_3478.
(5) 7,8-Dihydroneopterin 3'-triphosphate => Dihydroneopterin phosphate. Reaction R04638. No gene is listed for this step.
(6) Dihydroneopterin phosphate => 7,8-Dihydroneopterin. Reaction R04621. No gene is listed for this step.
Alternative to steps 5-6: 7,8-Dihydroneopterin 3'-triphosphate => 7,8-Dihydroneopterin. 7,8-Dihydroneopterin 3'-triphosphate + 3 H2O <=> 7,8-Dihydroneopterin + 3 Orthophosphate (R04620, EC 3.1.3.1). Catalysed by alkaline phosphatase: Celal_0297; alkaline phosphatase D: Celal_2757, Celal_3777.
(7) 7,8-Dihydroneopterin => 6-(Hydroxymethyl)-7,8-dihydropterin. 7,8-Dihydroneopterin <=> Glycolaldehyde + 6-(Hydroxymethyl)-7,8-dihydropterin (R03504, EC 4.1.2.25). Catalysed by 7,8-dihydroneopterin aldolase/epimerase/oxygenase: Celal_1476.
(8) 6-(Hydroxymethyl)-7,8-dihydropterin => 6-Hydroxymethyl-7,8-dihydropterin diphosphate. Reaction R03503. No gene is listed for this step.
(9) From the product of step 7: 6-(Hydroxymethyl)-7,8-dihydropterin => Dihydropteroate. 6-(Hydroxymethyl)-7,8-dihydropterin + 4-Aminobenzoate <=> Dihydropteroate + H2O (R03066, EC 2.5.1.15). Catalysed by dihydropteroate synthase: Celal_0482.
(10) From the product of step 8: 6-Hydroxymethyl-7,8-dihydropterin diphosphate => Dihydropteroate. 6-Hydroxymethyl-7,8-dihydropterin diphosphate + 4-Aminobenzoate <=> Diphosphate + Dihydropteroate (R03067, EC 2.5.1.15). Catalysed by dihydropteroate synthase: Celal_0482.
(11) Dihydropteroate => Dihydrofolate. ATP + Dihydropteroate + L-Glutamate <=> ADP + Orthophosphate + Dihydrofolate (R02237, EC 6.3.2.12, 6.3.2.17). Catalysed by dihydrofolate synthase / folylpolyglutamate synthase: Celal_0761.
(12) Dihydrofolate <=> Tetrahydrofolate. Tetrahydrofolate + NAD+ <=> Dihydrofolate + NADH + H+ (R00936, EC 1.5.1.3). Catalysed by dihydrofolate reductase: Celal_2140. Alternatively: Tetrahydrofolate + NADP+ <=> Dihydrofolate + NADPH + H+ (R00939, EC 1.5.1.3). Catalysed by dihydrofolate reductase: Celal_2140.

Reaction sequence 10 (genes listed for only part of it):
(1) L-Glutamyl-tRNA(Glu) => (S)-4-Amino-5-oxopentanoate. Reaction R04109 (Celal_1643), as in step 2 of reaction sequence 1.
(2) (S)-4-Amino-5-oxopentanoate => 5-Aminolevulinate. Reaction R02272 (Celal_0793), as in step 3 of reaction sequence 1.
(3) 5-Aminolevulinate => Porphobilinogen. Reaction R00036 (Celal_1629), as in step 4 of reaction sequence 1.
(4) Porphobilinogen => Hydroxymethylbilane. Reaction R00084 (Celal_1642), as in step 5 of reaction sequence 1.
(5) Hydroxymethylbilane => Uroporphyrinogen III. Reaction R03165 (Celal_1028), as in step 6 of reaction sequence 1.
(6) Uroporphyrinogen III => Precorrin 2. 2 S-Adenosyl-L-methionine + Uroporphyrinogen III <=> 2 S-Adenosyl-L-homocysteine + Precorrin 2 (R03194, EC 2.1.1.107). Catalysed by uroporphyrin-III C-methyltransferase: Celal_1363, Celal_2171.
(7) Precorrin 2 => Sirohydrochlorin. Precorrin 2 + NAD+ <=> Sirohydrochlorin + NADH + H+ (R03947, EC 1.3.1.76). Catalysed by precorrin-2 dehydrogenase: Celal_1936.
(8) Sirohydrochlorin => Siroheme. Reaction R02864. No gene is listed for this step.

Reaction sequence 11 (genes listed for only part of it):
(1) L-Tryptophan => L-Formylkynurenine. L-Tryptophan + Oxygen <=> L-Formylkynurenine (R00678, EC 1.13.11.11). Catalysed by tryptophan 2,3-dioxygenase: Celal_1191.
(2) L-Formylkynurenine => L-Kynurenine. Reaction R01959. No gene is listed for this step.
(3) L-Kynurenine => 3-Hydroxy-L-kynurenine. L-Kynurenine + Oxygen + NADPH + H+ <=> 3-Hydroxy-L-kynurenine + NADP+ + H2O (R01960, EC 1.14.13.9). Catalysed by kynurenine 3-monooxygenase: Celal_2298.
(4) 3-Hydroxy-L-kynurenine => 3-Hydroxyanthranilate. 3-Hydroxy-L-kynurenine + H2O <=> 3-Hydroxyanthranilate + L-Alanine (R02668, EC 3.7.1.3). Catalysed by kynureninase: Celal_2292.
(5) 3-Hydroxyanthranilate => 2-Amino-3-carboxymuconate semialdehyde. 3-Hydroxyanthranilate + Oxygen <=> 2-Amino-3-carboxymuconate semialdehyde (R02665, EC 1.13.11.6). Catalysed by 3-hydroxyanthranilate 3,4-dioxygenase: Celal_1228.
(6) 2-Amino-3-carboxymuconate semialdehyde => Quinolinate. Quinolinate + H2O <=> 2-Amino-3-carboxymuconate semialdehyde (R04293). Non-enzymatic.
(7) Quinolinate => Nicotinate D-ribonucleotide. Nicotinate D-ribonucleotide + Diphosphate + CO2 <=> Quinolinate + 5-Phospho-alpha-D-ribose 1-diphosphate (R03348, EC 2.4.2.19). Catalysed by nicotinate-nucleotide pyrophosphorylase (carboxylating): Celal_0037.
(8) Nicotinate D-ribonucleotide => Deamino-NAD+. ATP + Nicotinate D-ribonucleotide <=> Diphosphate + Deamino-NAD+ (R03005, EC 2.7.7.18). Catalysed by nicotinate-nucleotide adenylyltransferase: Celal_1752.
(9) Deamino-NAD+ => NAD+. ATP + Deamino-NAD+ + Ammonia <=> AMP + Diphosphate + NAD+ (R00189, EC 6.3.1.5). Catalysed by NAD+ synthase: Celal_2201.

Reaction sequence 12 (genes listed for only part of it):
(1) Sulfur-carrier protein => Adenylyl-[sulfur-carrier protein]. Reaction R07459. No gene is listed for this step.
(2) Adenylyl-[sulfur-carrier protein] => Thiocarboxy-[sulfur-carrier protein]. Reaction R07461. No gene is listed for this step.
(3) New starting compound: L-Tyrosine => Iminoglycine. L-Tyrosine + S-Adenosyl-L-methionine + Reduced acceptor <=> Iminoglycine + 4-Cresol + 5'-Deoxyadenosine + L-Methionine + Acceptor (R10246, EC 4.1.99.19). Catalysed by 2-iminoacetate synthase: Celal_2679.
(4) 1-Deoxy-D-xylulose 5-phosphate + Iminoglycine + Thiocarboxy-[sulfur-carrier protein] => 2-[(2R,5Z)-2-Carboxy-4-methylthiazol-5(2H)-ylidene]ethyl phosphate. 1-Deoxy-D-xylulose 5-phosphate + Iminoglycine + Thiocarboxy-[sulfur-carrier protein] <=> 2-[(2R,5Z)-2-Carboxy-4-methylthiazol-5(2H)-ylidene]ethyl phosphate + Sulfur-carrier protein + 2 H2O (R10247, EC 2.8.1.10). Catalysed by thiazole synthase: Celal_2678.
(5) 2-[(2R,5Z)-2-Carboxy-4-methylthiazol-5(2H)-ylidene]ethyl phosphate => 2-(2-Carboxy-4-methylthiazol-5-yl)ethyl phosphate. Reaction R09977. No gene is listed for this step.
(6) New starting compound: Aminoimidazole ribotide => 4-Amino-2-methyl-5-(phosphooxymethyl)pyrimidine. Aminoimidazole ribotide + S-Adenosyl-L-methionine <=> 4-Amino-2-methyl-5-(phosphooxymethyl)pyrimidine + 5'-Deoxyadenosine + L-Methionine + Formate + CO (R03472, EC 4.1.99.17). Catalysed by phosphomethylpyrimidine synthase: Celal_2675.
(7) 4-Amino-2-methyl-5-(phosphooxymethyl)pyrimidine => 4-Amino-5-hydroxymethyl-2-methylpyrimidine diphosphate. ATP + 4-Amino-2-methyl-5-(phosphooxymethyl)pyrimidine <=> ADP + 4-Amino-5-hydroxymethyl-2-methylpyrimidine diphosphate (R04509, EC 2.7.4.7). Catalysed by hydroxymethylpyrimidine/phosphomethylpyrimidine kinase: Celal_1217.
(8) 4-Amino-5-hydroxymethyl-2-methylpyrimidine diphosphate + 2-(2-Carboxy-4-methylthiazol-5-yl)ethyl phosphate => Thiamin monophosphate. 4-Amino-5-hydroxymethyl-2-methylpyrimidine diphosphate + 2-(2-Carboxy-4-methylthiazol-5-yl)ethyl phosphate <=> Thiamin monophosphate + Diphosphate + CO2 (R10712, EC 2.5.1.3). Catalysed by thiamine-phosphate pyrophosphorylase: Celal_2676, Celal_2677.
(9) Thiamin monophosphate => Thiamin diphosphate. ATP + Thiamin monophosphate <=> ADP + Thiamin diphosphate (R00617, EC 2.7.4.16). Catalysed by thiamine-monophosphate kinase: Celal_1611.

Reaction sequence 13:
(1) L-Glutamine => Carbamoyl phosphate. 2 ATP + L-Glutamine + HCO3- + H2O <=> 2 ADP + Orthophosphate + L-Glutamate + Carbamoyl phosphate (R00575, EC 6.3.5.5). Catalysed by carbamoyl-phosphate synthase large subunit: Celal_0080; carbamoyl-phosphate synthase small subunit: Celal_0598.
(2) Carbamoyl phosphate => N-Carbamoyl-L-aspartate. Carbamoyl phosphate + L-Aspartate <=> Orthophosphate + N-Carbamoyl-L-aspartate (R01397, EC 2.1.3.2). Catalysed by aspartate carbamoyltransferase catalytic subunit: Celal_2887.
(3) N-Carbamoyl-L-aspartate => (S)-Dihydroorotate. (S)-Dihydroorotate + H2O <=> N-Carbamoyl-L-aspartate (R01993, EC 3.5.2.3). Catalysed by dihydroorotase: Celal_1024, Celal_3467.
(4) (S)-Dihydroorotate => Orotate. (S)-Dihydroorotate + Quinone <=> Orotate + Hydroquinone (R01868, EC 1.3.5.2). Catalysed by dihydroorotate dehydrogenase: Celal_0345.
(5) Orotate + 5-Phospho-alpha-D-ribose 1-diphosphate => Orotidine 5'-phosphate. Orotidine 5'-phosphate + Diphosphate <=> Orotate + 5-Phospho-alpha-D-ribose 1-diphosphate (R01870, EC 2.4.2.10). Catalysed by orotate phosphoribosyltransferase: Celal_2329.
(6) Orotidine 5'-phosphate => UMP. Orotidine 5'-phosphate <=> UMP + CO2 (R00965, EC 4.1.1.23). Catalysed by orotidine-5'-phosphate decarboxylase: Celal_0396.

Reaction sequence 14 (genes listed for only part of it):
(1) Chorismate <=> Isochorismate. Reaction R01717. No gene is listed for this step.
(2) Isochorismate => 2-Succinyl-5-enolpyruvyl-6-hydroxy-3-cyclohexene-1-carboxylate. Isochorismate + 2-Oxoglutarate <=> 2-Succinyl-5-enolpyruvyl-6-hydroxy-3-cyclohexene-1-carboxylate + CO2 (R08165, EC 2.2.1.9). Catalysed by 2-succinyl-5-enolpyruvyl-6-hydroxy-3-cyclohexene-1-carboxylate synthase: Celal_3400.
(3) 2-Succinyl-5-enolpyruvyl-6-hydroxy-3-cyclohexene-1-carboxylate => (1R,6R)-6-Hydroxy-2-succinylcyclohexa-2,4-diene-1-carboxylate. Reaction R08166. No gene is listed for this step.
(4) (1R,6R)-6-Hydroxy-2-succinylcyclohexa-2,4-diene-1-carboxylate => 2-Succinylbenzoate. Reaction R04031. No gene is listed for this step.
(5) 2-Succinylbenzoate => 2-Succinylbenzoyl-CoA. ATP + 2-Succinylbenzoate + CoA <=> AMP + Diphosphate + 2-Succinylbenzoyl-CoA (R04030, EC 6.2.1.26). Catalysed by o-succinylbenzoate---CoA ligase: Celal_3411.
(6) 2-Succinylbenzoyl-CoA => 1,4-Dihydroxy-2-naphthoyl-CoA. 2-Succinylbenzoyl-CoA <=> 1,4-Dihydroxy-2-naphthoyl-CoA + H2O (R07263, EC 4.1.3.36). Catalysed by naphthoate synthase: Celal_4119.
(7) 1,4-Dihydroxy-2-naphthoyl-CoA => 1,4-Dihydroxy-2-naphthoate. 1,4-Dihydroxy-2-naphthoyl-CoA + H2O <=> 1,4-Dihydroxy-2-naphthoate + CoA (R07262, EC 3.1.2.28). Catalysed by 1,4-dihydroxy-2-naphthoyl-CoA hydrolase: Celal_3398.
(8) 1,4-Dihydroxy-2-naphthoate + all-trans-Polyprenyl diphosphate => Demethylmenaquinol. all-trans-Polyprenyl diphosphate + 1,4-Dihydroxy-2-naphthoate <=> Demethylmenaquinol + Diphosphate + CO2 (R10757, EC 2.5.1.74). Catalysed by 1,4-dihydroxy-2-naphthoate polyprenyltransferase: Celal_3404.
(9) Demethylmenaquinol => Menaquinol. Demethylmenaquinol + S-Adenosyl-L-methionine <=> Menaquinol + S-Adenosyl-L-homocysteine (R09736, EC 2.1.1.163). Catalysed by demethylmenaquinone methyltransferase / 2-methoxy-6-polyprenyl-1,4-benzoquinol methylase: Celal_2248.

Reaction sequence 15 (genes listed for only part of it):
(1) L-Aspartate => Iminoaspartate. L-Aspartate + NAD+ <=> Iminoaspartate + NADH + H+ (R07410, EC 1.4.1.21). Catalysed by aspartate dehydrogenase: Celal_0257. Alternatively: L-Aspartate + NADP+ <=> Iminoaspartate + NADPH + H+ (R07407, EC 1.4.1.21). Catalysed by aspartate dehydrogenase: Celal_0257.
(2) Iminoaspartate => Quinolinate. Reaction R04292. No gene is listed for this step.
(3) Quinolinate => Nicotinate D-ribonucleotide. Reaction R03348 (Celal_0037), as in step 7 of reaction sequence 11.
(4) Nicotinate D-ribonucleotide => Deamino-NAD+. Reaction R03005 (Celal_1752), as in step 8 of reaction sequence 11.
(5) Deamino-NAD+ => NAD+. Reaction R00189 (Celal_2201), as in step 9 of reaction sequence 11.

Reaction sequence 16 (genes listed for only part of it):
(1) L-Valine <=> 3-Methyl-2-oxobutanoic acid. L-Valine + 2-Oxoglutarate <=> 3-Methyl-2-oxobutanoic acid + L-Glutamate (R01214, EC 2.6.1.42). Catalysed by branched-chain amino acid aminotransferase: Celal_0376, Celal_3333.
(2) 3-Methyl-2-oxobutanoic acid => 2-Dehydropantoate. 5,10-Methylenetetrahydrofolate + 3-Methyl-2-oxobutanoic acid + H2O <=> Tetrahydrofolate + 2-Dehydropantoate (R01226, EC 2.1.2.11). Catalysed by 3-methyl-2-oxobutanoate hydroxymethyltransferase: Celal_3384.
(3) 2-Dehydropantoate => (R)-Pantoate. Reaction R02472. No gene is listed for this step.
(4) New starting compound: L-Aspartate => beta-Alanine. L-Aspartate <=> beta-Alanine + CO2 (R00489, EC 4.1.1.11). Catalysed by aspartate 1-decarboxylase: Celal_1161.
(5) (R)-Pantoate + beta-Alanine => Pantothenate. ATP + (R)-Pantoate + beta-Alanine <=> AMP + Diphosphate + Pantothenate (R02473, EC 6.3.2.1). Catalysed by pantoate--beta-alanine ligase: Celal_1160.

Reaction sequence 17 (genes listed for only part of it):
(1) GTP => (8S)-3',8-Cyclo-7,8-dihydroguanosine 5'-triphosphate. GTP + S-Adenosyl-L-methionine + Reduced acceptor <=> (8S)-3',8-Cyclo-7,8-dihydroguanosine 5'-triphosphate + 5'-Deoxyadenosine + L-Methionine + Acceptor (R09394, EC 4.1.99.22). Catalysed by GTP 3',8-cyclase: Celal_2742.
(2) (8S)-3',8-Cyclo-7,8-dihydroguanosine 5'-triphosphate => Precursor Z. (8S)-3',8-Cyclo-7,8-dihydroguanosine 5'-triphosphate + H2O <=> Precursor Z + Diphosphate (R11372, EC 4.6.1.17). Catalysed by cyclic pyranopterin monophosphate synthase: Celal_2743.
(3) Precursor Z => Molybdopterin. Precursor Z + 2 Thiocarboxy-[sulfur-carrier protein] <=> Molybdopterin + 2 Sulfur-carrier protein (R09395, EC 2.8.1.12). Catalysed by molybdopterin synthase catalytic subunit: Celal_3549.
(4) Molybdopterin => Adenylated molybdopterin. Reaction R09726. No gene is listed for this step.
(5) Adenylated molybdopterin => Molybdoenzyme molybdenum cofactor. Adenylated molybdopterin + Molybdate <=> Molybdoenzyme molybdenum cofactor + AMP + H2O (R09735, EC 2.10.1.1). Catalysed by molybdopterin molybdotransferase: Celal_2747, Celal_3547.

Reaction sequence 18 (genes listed for only part of it):
(1) Tetrahydrofolate => 5,10-Methylenetetrahydrofolate. 5,10-Methylenetetrahydrofolate + Glycine + H2O <=> Tetrahydrofolate + L-Serine (R00945, EC 2.1.2.1). Catalysed by glycine hydroxymethyltransferase: Celal_3676.
(2) 5,10-Methylenetetrahydrofolate <=> 5,10-Methenyltetrahydrofolate. 5,10-Methylenetetrahydrofolate + NADP+ <=> 5,10-Methenyltetrahydrofolate + NADPH (R01220, EC 1.5.1.5). Catalysed by methylenetetrahydrofolate dehydrogenase (NADP+) / methenyltetrahydrofolate cyclohydrolase: 5 (Celal_0581).
(3) 5,10-Methenyltetrahydrofolate <=> 10-Formyltetrahydrofolate. 5,10-Methenyltetrahydrofolate + H2O <=> 10-Formyltetrahydrofolate + H+ (R01655, EC 3.5.4.9). Catalysed by methylenetetrahydrofolate dehydrogenase (NADP+) / methenyltetrahydrofolate cyclohydrolase: 5.
(4) 10-Formyltetrahydrofolate => Tetrahydrofolate. Reaction R00943. No gene is listed for this step.

Further reactions:
2-Methoxy-6-all-trans-polyprenyl-1,4-benzoquinol => 5-Methoxy-2-methyl-3-(all-trans-polyprenyl)benzene-1,4-diol. S-Adenosyl-L-methionine + 2-Methoxy-6-all-trans-polyprenyl-1,4-benzoquinol <=> S-Adenosyl-L-homocysteine + 5-Methoxy-2-methyl-3-(all-trans-polyprenyl)benzene-1,4-diol (R09737, EC 2.1.1.201). Catalysed by demethylmenaquinone methyltransferase / 2-methoxy-6-polyprenyl-1,4-benzoquinol methylase: Celal_2248.
Cob(II)yrinate a,c diamide => Adenosyl cobyrinate a,c diamide. 2 ATP + 2 Cob(II)yrinate a,c diamide + [Reduced NADPH---hemoprotein reductase] <=> 2 Triphosphate + 2 Adenosyl cobyrinate a,c diamide + [Oxidized NADPH---hemoprotein reductase] (R12184, EC 2.5.1.17). Catalysed by cob(I)alamin adenosyltransferase: Celal_2664.
Coproporphyrin III => Fe-coproporphyrin III. Fe-coproporphyrin III + 2 H+ <=> Coproporphyrin III + Fe2+ (R11329, EC 4.99.1.9). Catalysed by protoporphyrin/coproporphyrin ferrochelatase: Celal_1656.
Glycine => Iminoglycine. Glycine + Oxygen <=> Iminoglycine + Hydrogen peroxide (R07463, EC 1.4.3.19). Catalysed by glycine oxidase: Celal_0880.
D-Fructose 6-phosphate => D-Mannose 6-phosphate. D-Mannose 6-phosphate <=> D-Fructose 6-phosphate (R00772, EC 5.3.1.8). Catalysed by mannose-6-phosphate isomerase: Celal_2393.
UDP-glucose => UDP-glucuronate. UDP-glucose + H2O + 2 NAD+ <=> UDP-glucuronate + 2 NADH + 2 H+ (R00286, EC 1.1.1.22). Catalysed by UDPglucose 6-dehydrogenase: Celal_3146.
beta-D-Glucuronoside => D-Glucuronate. H2O + beta-D-Glucuronoside <=> D-Glucuronate + Alcohol (R01478, EC 3.2.1.31). Catalysed by beta-glucuronidase: Celal_3583.
L-Gulonate => L-Gulono-1,4-lactone. L-Gulono-1,4-lactone + H2O <=> L-Gulonate (R02933, EC 3.1.1.17). Catalysed by gluconolactonase: Celal_0292, Celal_2505.
2-Oxo-3-hydroxy-4-phosphobutanoate <=> O-Phospho-4-hydroxy-L-threonine. O-Phospho-4-hydroxy-L-threonine + 2-Oxoglutarate <=> 2-Oxo-3-hydroxy-4-phosphobutanoate + L-Glutamate (R05085, EC 2.6.1.52). Catalysed by phosphoserine aminotransferase: Celal_4202.
3-Amino-2-oxopropyl phosphate => Pyridoxine phosphate. 3-Amino-2-oxopropyl phosphate + 1-Deoxy-D-xylulose 5-phosphate <=> Pyridoxine phosphate + Orthophosphate + 2 H2O (R05838, EC 2.6.99.2). Catalysed by pyridoxine 5-phosphate synthase: Celal_2131.
Pyridoxine phosphate => Pyridoxal phosphate. Pyridoxine phosphate + Oxygen <=> Hydrogen peroxide + Pyridoxal phosphate (R00278, EC 1.4.3.5). Catalysed by pyridoxamine 5'-phosphate oxidase: Celal_2626, Celal_2892.
Thiamin monophosphate => Thiamine. Thiamin monophosphate + H2O <=> Thiamine + Orthophosphate (R02135, EC 3.1.3.1). Catalysed by alkaline phosphatase: Celal_0297.
3-Aminopropanal => beta-Alanine. 3-Aminopropanal + NAD+ + H2O <=> beta-Alanine + NADH + H+ (R00904, EC 1.2.1.3). Catalysed by aldehyde dehydrogenase (NAD+): Celal_3659.
8-Amino-7-(carboxyamino)nonanoate => Dethiobiotin. 8-Amino-7-(carboxyamino)nonanoate + ATP <=> Dethiobiotin + ADP + Orthophosphate (R12934, EC 6.3.3.3). Catalysed by dethiobiotin synthetase: Celal_1106.
Chorismate => 4-Amino-4-deoxychorismate. Chorismate + L-Glutamine <=> 4-Amino-4-deoxychorismate + L-Glutamate (R01716, EC 2.6.1.85). Catalysed by para-aminobenzoate synthetase component I: Celal_3637.
Phylloquinol => Vitamin K1 epoxide. Gla protein + Vitamin K1 epoxide + H2O <=> Gla protein precursor + Phylloquinol + CO2 + Oxygen (R05144, EC 4.1.1.90). Catalysed by vitamin K-dependent gamma-carboxylase: Celal_1898.
Heme => Heme O. Heme + H2O + trans,trans-Farnesyl diphosphate <=> Heme O + Diphosphate (R07411, EC 2.5.1.141). Catalysed by heme o synthase: Celal_2081.
Heme O => Heme A. Heme O + H2O + 2 Acceptor <=> Heme A + 2 Reduced acceptor (R07412, EC 1.17.99.9). Catalysed by heme a synthase: Celal_0320.
GTP => 7,8-Dihydroneopterin 3'-triphosphate. GTP + H2O <=> 7,8-Dihydroneopterin 3'-triphosphate + Formate (R00424, EC 3.5.4.16). Catalysed by GTP cyclohydrolase IA: Celal_0501, Celal_3478.
7,8-Dihydroneopterin 3'-triphosphate => 6-Pyruvoyltetrahydropterin. 7,8-Dihydroneopterin 3'-triphosphate <=> 6-Pyruvoyltetrahydropterin + Triphosphate (R04286, EC 4.2.3.12). Catalysed by 6-pyruvoyltetrahydropterin/6-carboxytetrahydropterin synthase: Celal_1308, Celal_2392.
4-Methyl-5-(2-phosphooxyethyl)thiazole + 4-Amino-5-hydroxymethyl-2-methylpyrimidine diphosphate => Thiamin monophosphate. 4-Amino-5-hydroxymethyl-2-methylpyrimidine diphosphate + 4-Methyl-5-(2-phosphooxyethyl)thiazole <=> Diphosphate + Thiamin monophosphate (R03223, EC 2.5.1.3). Catalysed by thiamine-phosphate pyrophosphorylase: Celal_2676, Celal_2677.
Menaquinol => 2,3-Epoxymenaquinone. 2,3-Epoxymenaquinone + Gla protein + H2O <=> Menaquinol + Gla protein precursor + CO2 + Oxygen (R09991, EC 4.1.1.90). Catalysed by vitamin K-dependent gamma-carboxylase: Celal_1898.
NAD+ => NADP+. ATP + NAD+ <=> ADP + NADP+ (R00104, EC 2.7.1.23). Catalysed by NAD+ kinase: Celal_2133.
Dihydrofolate <=> Folate. Dihydrofolate + NAD+ <=> Folate + NADH + H+ (R02235, EC 1.5.1.3). Catalysed by dihydrofolate reductase: Celal_2140.
Folate => Tetrahydrofolate. Tetrahydrofolate + 2 NAD+ <=> Folate + 2 NADH + 2 H+ (R00937, EC 1.5.1.3). Catalysed by dihydrofolate reductase: Celal_2140.
Tetrahydrofolate <=> THF-L-glutamate. ATP + Tetrahydrofolate + L-Glutamate <=> ADP + Orthophosphate + THF-L-glutamate (R00942, EC 6.3.2.17). Catalysed by dihydrofolate synthase / folylpolyglutamate synthase: Celal_0761.
Folate => Tetrahydrofolate. Tetrahydrofolate + 2 NADP+ <=> Folate + 2 NADPH + 2 H+ (R00940, EC 1.5.1.3). Catalysed by dihydrofolate reductase: Celal_2140.
Dihydrofolate <=> Folate. Dihydrofolate + NADP+ <=> Folate + NADPH + H+ (R02236, EC 1.5.1.3). Catalysed by dihydrofolate reductase: Celal_2140.
UDP-glucuronate <=> UDP-D-galacturonate (R01385, EC 5.1.3.6). Catalysed by UDP-glucuronate 4-epimerase: Celal_3145.
4-Amino-5-hydroxymethyl-2-methylpyrimidine => 4-Amino-2-methyl-5-(phosphooxymethyl)pyrimidine. ATP + 4-Amino-5-hydroxymethyl-2-methylpyrimidine <=> ADP + 4-Amino-2-methyl-5-(phosphooxymethyl)pyrimidine (R03471, EC 2.7.1.49). Catalysed by hydroxymethylpyrimidine/phosphomethylpyrimidine kinase: Celal_1217.
Enzyme N6-(dihydrolipoyl)lysine <=> Enzyme N6-(lipoyl)lysine. Enzyme N6-(dihydrolipoyl)lysine + NAD+ <=> Enzyme N6-(lipoyl)lysine + NADH + H+ (R07618, EC 1.8.1.4). Catalysed by dihydrolipoyl dehydrogenase: Celal_2871, Celal_3632.
L-Methionine => S-Adenosyl-L-methionine. Orthophosphate + Diphosphate + S-Adenosyl-L-methionine <=> ATP + L-Methionine + H2O (R00177, EC 2.5.1.6). Catalysed by S-adenosylmethionine synthetase: Celal_2160.
Cob(I)alamin => Cobamide coenzyme. ATP + Cob(I)alamin <=> Triphosphate + Cobamide coenzyme (R01492, EC 2.5.1.17). Catalysed by cob(I)alamin adenosyltransferase: Celal_2664.
3-(4-Hydroxyphenyl)pyruvate => Homogentisate. 3-(4-Hydroxyphenyl)pyruvate + Oxygen <=> Homogentisate + CO2 (R02521, EC 1.13.11.27). Catalysed by 4-hydroxyphenylpyruvate dioxygenase: Celal_1193.
L-Cysteine => [Enzyme]-S-sulfanylcysteine. [Enzyme]-cysteine + L-Cysteine <=> [Enzyme]-S-sulfanylcysteine + L-Alanine (R07460, EC 2.8.1.7). Catalysed by cysteine desulfurase: Celal_2613.
7,8-Dihydrobiopterin => Tetrahydrobiopterin. Tetrahydrobiopterin + NADP+ <=> 7,8-Dihydrobiopterin + NADPH + H+ (R11765, EC 1.5.1.3). Catalysed by dihydrofolate reductase: Celal_2140.
THF-polyglutamate <=> THF-polyglutamate. ATP + THF-polyglutamate(n) + L-Glutamate <=> ADP + Orthophosphate + THF-polyglutamate(n+1) (R04241, EC 6.3.2.17). Catalysed by dihydrofolate synthase / folylpolyglutamate synthase: Celal_0761.

This pathway is Biosynthesis of cofactors - Cellulophaga algicola.
KEGG pathway cao01240
Class: Pathway map

Modules complete in this genome:
Adenine ribonucleotide biosynthesis, IMP => ADP,ATP (M00049)
Pyrimidine ribonucleotide biosynthesis, UMP => UDP/UTP,CDP/CTP (M00052)
Coenzyme A biosynthesis, pantothenate => CoA (M00120)
Heme biosynthesis, plants and bacteria, glutamate => heme (M00121)
Biotin biosynthesis, pimeloyl-ACP/CoA => biotin (M00123)
Lipoic acid biosynthesis, plants and bacteria, octanoyl-ACP => dihydrolipoyl-E2/H (M00881)
